Pathway: Cationic antimicrobial peptide (CAMP) resistance - Rhizobium leguminosarum bv. trifolii WSM1689
KEGG pathway rlb01503
Organism: Rhizobium leguminosarum bv. trifolii WSM1689 (Prokaryotes > Bacteria > Alphaproteobacteria > Rhizobium)
The steps and any description are KEGG's general ones. This genome's genes are matched to them by orthology.
Class: Human Diseases > Drug resistance: antimicrobial

Cationic antimicrobial peptides (CAMPs) play an important role in host defense against microbial infection and are key components of the innate immune response. These are found among all classes of life ranging from prokaryotes to humans. In addition to the natural peptides, thousands of synthetic variants have been produced. CAMPs weaken the integrity of the bacterial inner and outer membranes and subsequently kill bacterial cells. On the other hand, bacteria have developed a number of mechanisms against CAMPs. These resistance mechanisms include decreased affinity to CAMPs by substitution of anionic cell surface constituents with cationic molecules; biosynthesis and crosslinking of cell envelope components; external trapping mechanisms that bind or neutralize the CAMPs by direct secretion of proteins, or the release of CAMPs binding molecules from the host cell surface; membrane efflux pumps; and production of peptidases.

[Interactions and regulation (reference wiring, genes placed by orthology)]
* Key: -> activation, -| inhibition, => induced expression, =| repressed expression, --- binding, -+- dissociation, ..> indirect effect, -/- lost interaction, ... state change.
* RLEG3_12065 [prtC] -| LL-37
* RLEG3_02465 [acrA]/RLEG3_28280 [acrA]/RLEG3_21675 [acrA] --- RLEG3_21670 [acrB]/RLEG3_02470 [acrB]/RLEG3_28285 [acrB]
* RLEG3_19405 [lpxA] -> KDO2-lipid A

[Genes]
* RLEG3_12065: serine 3-dehydrogenase [K01406; EC 3.4.24.40]
* RLEG3_17405: N-acetylmuramoyl-L-alanine amidase [K01448; EC 3.5.1.28]
* RLEG3_15745: serine protease [K04771; EC 3.4.21.107]
* RLEG3_14710: serine protease [K04771; EC 3.4.21.107]
* RLEG3_24560: serine protease [K04771; EC 3.4.21.107]
* RLEG3_02465: hemolysin D [K03585]
* RLEG3_28280: hemolysin secretion protein D [K03585]
* RLEG3_21675: hemolysin D [K03585]
* RLEG3_21670: acriflavine resistance protein B [K18138]
* RLEG3_02470: multidrug transporter [K18138]
* RLEG3_28285: multidrug transporter [K18138]
* RLEG3_19405: UDP-N-acetylglucosamine acyltransferase [K00677; EC 2.3.1.129]
* RLEG3_28660: lysyl-tRNA synthetase [K14205; EC 2.3.2.3]
